One subsystem of Genome-scale model of Yarrowia lipolytica (Halion1/dFBA-Y.lipo), a genome-scale metabolic model of Yarrowia lipolytica CLIB122: 12 reactions and 13 genes.

reaction | equation | compartment | EC | gene rule | PMID
alkane oxidase (C10) | H+_p+1 + NADPH_C21H30N7O17P3 + oxygen_O2 + decane ⇌ H2O_H2O + NADP(+)_C21H28N7O17P3 + decanol | cytoplasm | - | YALI0E25982g or YALI0B13816g | -
long-chain alcohol dehydrogenase (C10) | H2O_H2O + 2 NAD_C21H27N7O14P2 + decanol ⇌ 2 H+_p+1 + 2 NADH_C21H29N7O14P2 + decanal | cytoplasm | 1.1.1.92 | YALI0F09603g or YALI0D25630g or YALI0E07787g or YALI0A16379g or YALI0E15818g or YALI0D02167g or YALI0A15147g or YALI0E07766g | -
alkane oxidase (C12) | H+_p+1 + NADPH_C21H30N7O17P3 + oxygen_O2 + dodecane ⇌ H2O_H2O + NADP(+)_C21H28N7O17P3 + dodecanol | cytoplasm | - | YALI0B01848g or YALI0B13816g | -
long-chain alcohol dehydrogenase (C12) | H2O_H2O + 2 NAD_C21H27N7O14P2 + dodecanol ⇌ 2 H+_p+1 + 2 NADH_C21H29N7O14P2 + dodecanal | cytoplasm | 1.1.1.92 | YALI0F09603g or YALI0D25630g or YALI0E07787g or YALI0A16379g or YALI0E15818g or YALI0D02167g or YALI0A15147g or YALI0E07766g | -
alkane oxidase (C16) | H+_p+1 + NADPH_C21H30N7O17P3 + oxygen_O2 + hexadecane ⇌ H2O_H2O + NADP(+)_C21H28N7O17P3 + hexadecanol | cytoplasm | - | YALI0B01848g or YALI0B13816g or YALI0F01320g | -
long-chain alcohol dehydrogenase (C16) | H2O_H2O + 2 NAD_C21H27N7O14P2 + hexadecanol ⇌ 2 H+_p+1 + 2 NADH_C21H29N7O14P2 + hexadecanal_C16H32O | cytoplasm | 1.1.1.92 | YALI0F09603g or YALI0D25630g or YALI0E07787g or YALI0A16379g or YALI0E15818g or YALI0D02167g or YALI0A15147g or YALI0E07766g | -
long-chain alcohol oxidase (C16) | oxygen_O2 + hexadecanol → hydrogen peroxide_H2O2 + hexadecanal_C16H32O | cytoplasm | 1.1.3.20 | YALI0B14014g | -
long-chain aldehyde dehydrogenase (C10) | H2O_H2O + NAD_C21H27N7O14P2 + decanal → 2 H+_p+1 + NADH_C21H29N7O14P2 + decanoate_C10H20O2 | cytoplasm | 1.2.1.48 | YALI0F09603g or YALI0D25630g or YALI0E07787g or YALI0A16379g or YALI0E15818g or YALI0D02167g or YALI0A15147g or YALI0E07766g | -
long-chain aldehyde dehydrogenase (C12) | H2O_H2O + NAD_C21H27N7O14P2 + dodecanal → 2 H+_p+1 + NADH_C21H29N7O14P2 + decanoate_C10H20O2 | cytoplasm | 1.2.1.48 | YALI0F09603g or YALI0D25630g or YALI0E07787g or YALI0A16379g or YALI0E15818g or YALI0D02167g or YALI0A15147g or YALI0E07766g | -
long-chain aldehyde dehydrogenase (C16) | H2O_H2O + NAD_C21H27N7O14P2 + decanal → 2 H+_p+1 + NADH_C21H29N7O14P2 + decanoate_C10H20O2 | cytoplasm | 1.2.1.48 | YALI0F09603g or YALI0D25630g or YALI0E07787g or YALI0A16379g or YALI0E15818g or YALI0D02167g or YALI0A15147g or YALI0E07766g | -
long-chain alcohol oxidase (C12) | oxygen_O2 + dodecanol → hydrogen peroxide_H2O2 + dodecanal | cytoplasm | 1.1.3.20 | YALI0B14014g | -
long-chain alcohol oxidase (C10) | oxygen_O2 + decanol → hydrogen peroxide_H2O2 + decanal | cytoplasm | 1.1.3.20 | YALI0B14014g | -

Subsystem: Alkane metabolism